One subsystem of tarmodel019D (hongzhonglu/AlphaGEM), a genome-scale metabolic model of an organism or community that the file does not name: 4 reactions and 5 genes.
The model file names no subsystems; reactions are grouped by the subsystem or pathway that their identifiers have in BiGG, VMH, KEGG or MetaCyc, so a group may be only a fragment of its pathway.

- Cellobiose + H2O → 2 D-Glucose in the cytosol. b-glucosidase (cellobiose) (EC 3.2.1.21), encoded by 2_1805 or 2_1805 or 2_812 or 2_812 or 2_812 or 2_1805 or 2_1805 or 2_812 or 2_1805 or 2_812.
- Maltose + Phosphate ⇌ D-Glucose 1-phosphate + D-Glucose in the cytosol. maltose phosphorylase (EC 2.4.1.8), encoded by 3_5283.
- Phosphate + Trehalose ⇌ D-Glucose 1-phosphate + D-Glucose in the cytosol. trehalose phosphorylase (EC 2.4.1.64), encoded by 3_5283 or 3_5447.
- H2O + Maltose → 2 D-Glucose in the cytosol. alpha-glucosidase (EC 3.2.1.20), encoded by 3_1433 or 3_1433 or 3_1433.

Subsystem: Starch and sucrose metabolism